Phospholipid Biosynthesis CL(14:0/15:0cycw5/17:0cycw7/14:0) (SMP0602889)

Organism: Escherichia coli APEC O1
Category: Metabolite Pathway / Metabolic

Description:
Phospholipids are membrane components in E. coli. The major phospholipids of E. coli are phosphatidylethanolamine, phosphatidylglycerol, and cardiolipin. All phospholipids contain sn-glycerol-3-phosphate esterified with fatty acids at the sn-1 and sn-2 positions. The reaction starts from a glycerone phosphate (dihydroxyacetone phosphate) produced in glycolysis. The glycerone phosphate is transformed into an sn-glycerol 3-phosphate (glycerol 3 phosphate) by NADPH-driven glycerol-3-phosphate dehydrogenase. sn-Glycerol 3-phosphate is transformed to a 1-acyl-sn-glycerol 3-phosphate (lysophosphatidic acid). This can be achieved by an sn-glycerol-3-phosphate acyltransferase that interacts either with a long-chain acyl-CoA or with an acyl-[acp]. The 1-acyl-sn-glycerol 3-phosphate is transformed into a 1,2-diacyl-sn-glycerol 3-phosphate (phosphatidic acid) through a 1-acylglycerol-3-phosphate O-acyltransferase. This compound is then converted into a CPD-diacylglycerol through a CTP phosphatidate cytididyltransferase. CPD-diacylglycerol can be transformed either into an L-1-phosphatidylserine or an L-1-phosphatidylglycerol-phosphate through a phosphatidylserine synthase or a phosphatidylglycerophosphate synthase, respectively. The L-1-phosphatidylserine transforms into L-1-phosphatidylethanolamine through a phosphatidylserine decarboxylase. On the other hand, L-1-phosphatidylglycerol-phosphate gets transformed into an L-1-phosphatidyl-glycerol through a phosphatidylglycerophosphatase. These 2 products combine to produce a cardiolipin and an ethanolamine. The L-1 phosphatidyl-glycerol can also interact with cardiolipin synthase resulting in a glycerol and a cardiolipin.

References:
PMID 8041620, PMID 9278503, PMID 16738553, PMID 10074094, PMID 6251087, PMID 6997313, PMID 1557036, PMID 2995358, PMID 2002065, PMID 9205837, PMID 3042771, PMID 7610040, PMID 3003065, PMID 8195097, PMID 9097040, PMID 2846511, PMID 8940025